One subsystem of AGORA2 Corynebacterium matruchotii NCTC10254, a genome-scale metabolic model of Corynebacterium matruchotii NCTC10254, version 2.01: 17 reactions and 8 genes.

- Citrate <-> cis-Aconitate + H2O in the cytosol. aconitase (half-reaction A, Citrate hydro-lyase) (EC 4.2.1.3), encoded by DR045_RS06375 and DR045_RS06375.
- cis-Aconitate + H2O <-> Isocitrate in the cytosol. aconitase (half-reaction B, Isocitrate hydro-lyase) (EC 4.2.1.3), encoded by DR045_RS06375 and DR045_RS06375.
- Citrate + CoA + H+ <-> Acetyl-CoA + H2O + Oxaloacetate in the cytosol. Oxaloacetate synthase, reversible (EC 2.3.3.1, 2.3.3.3, 4.1.3.7), encoded by DR045_RS10535.
- L-malate + NAD+ <-> H+ + NADH + Oxaloacetate in the cytosol. Malate Dehydrogenase (EC 1.1.1.299, 1.1.1.37), encoded by DR045_RS12240.
- FADH2 + Ubiquinone-8 <-> FAD + Ubiquinol-8 in the cytosol. succinate dehyrdogenase (EC 1.3.99.1), encoded by DR045_RS02940 and DR045_RS02945.
- dihydrolipoamide + Succinyl-CoA -> S-Succinyldihydrolipoamide + CoA in the cytosol. succinyl-CoA:enzyme N6-(dihydrolipoyl)lysine S-succinyltransferase, irreversible, encoded by DR045_RS11620.
- 3-Carboxy-1-hydroxypropyl-ThPP + lipoamide <-> S-Succinyldihydrolipoamide + Thiamine diphosphate in the cytosol. 3-Carboxy-1-hydroxypropyl-ThPP:lipoamide (EC 1.2.4.2), encoded by DR045_RS11620.
- 2-Oxoglutarate + H+ + Thiamine diphosphate -> 3-Carboxy-1-hydroxypropyl-ThPP + CO2 in the cytosol. 2-oxoglutarate dehydrogenase (EC 1.2.4.2), encoded by DR045_RS11620.
- Fumarate + Menaquinol 8 -> Menaquinone 8 + Succinate in the cytosol. fumarate reductase (EC 1.3.99.1), encoded by DR045_RS02945 or (DR045_RS02940 and DR045_RS02945).
- L-malate + Menaquinone 8 -> Menaquinol 8 + Oxaloacetate in the cytosol. Malate dehydrogenase (menaquinone 8 as acceptor) (EC 1.1.5.4), encoded by DR045_RS09475.
- FAD + Succinate <-> FADH2 + Fumarate in the cytosol. succinate dehydrogenase (EC 1.3.5.2), encoded by unknown gene and DR045_RS02945 and DR045_RS02940.
- 2-Demethylmenaquinol 8 + Fumarate -> 2-Demethylmenaquinone 8 + Succinate in the cytosol. fumarate reductase (EC 1.3.99.1), encoded by DR045_RS02945 or (DR045_RS02940 and DR045_RS02945).
- Ubiquinone-8 + Succinate -> Fumarate + Ubiquinol-8 in the cytosol. succinate dehydrogenase (irreversible) (EC 1.3.5.2), encoded by DR045_RS02945 or (DR045_RS02940 and DR045_RS02945).
- Fumarate + Ubiquinol-8 -> Ubiquinone-8 + Succinate in the cytosol. fumarate reductase (EC 1.3.99.1), no gene assigned.
- Fumarate + H2O <-> L-malate in the cytosol. Fumarase (EC 4.2.1.2), encoded by DR045_RS11245.
- FAD + L-malate -> FADH2 + Oxaloacetate in the cytosol. (S)-Malate:FAD oxidoreductase, irreversible, encoded by DR045_RS09475.
- L-malate + Ubiquinone-8 -> Oxaloacetate + Ubiquinol-8 in the cytosol. Malate dehydrogenase (ubiquinone 8 as acceptor) (EC 1.1.5.4), encoded by DR045_RS09475.

Genes: DR045_RS11620, DR045_RS06375, DR045_RS02945, DR045_RS02940, DR045_RS11245, DR045_RS09475, DR045_RS12240, DR045_RS10535

Subsystem: Citric acid cycle